De Novo Triacylglycerol Biosynthesis TG(22:4(7Z,10Z,13Z,16Z)/20:0/18:4(6Z,9Z,12Z,15Z)) (PW159162)

Organism: Bos taurus
Category: Metabolic
Propagated by homology from PW026129

Reactions among these elements
1. Dihydroxyacetone phosphate + NADH => Glycerol 3-phosphate + NAD; catalyst: Glycerol-3-phosphate dehydrogenase [NAD(+)], cytoplasmic (GPD1)
2. Adrenoyl-CoA + Glycerol 3-phosphate => Coenzyme A + LysoPA(22:4(7Z,10Z,13Z,16Z)/0:0); catalyst: Glycerol-3-phosphate acyltransferase (GNPAT)
3. LysoPA(22:4(7Z,10Z,13Z,16Z)/0:0) + Eicosanoyl-CoA => Coenzyme A + PA(22:4(7Z,10Z,13Z,16Z)/20:0); catalyst: 1-Acyl-sn-glycerol-3-phosphate acyltransferase
4. PA(22:4(7Z,10Z,13Z,16Z)/20:0) + Water => DG(22:4(7Z,10Z,13Z,16Z)/20:0/0:0) + Phosphate; catalyst: Phosphatidate phosphatase
5. DG(22:4(7Z,10Z,13Z,16Z)/20:0/0:0) + Stearidonoyl-CoA => TG(22:4(7Z,10Z,13Z,16Z)/20:0/18:4(6Z,9Z,12Z,15Z)) + Coenzyme A; catalyst: Diacylglycerol O-acyltransferase

Proteins
Glycerol-3-phosphate dehydrogenase [NAD(+)], cytoplasmic (GPD1, Q5EA88)

Metabolites
Adrenoyl-CoA; Coenzyme A; DG(22:4(7Z,10Z,13Z,16Z)/20:0/0:0); Dihydroxyacetone phosphate; Eicosanoyl-CoA; Glycerol 3-phosphate; Hydrogen Ion; LysoPA(22:4(7Z,10Z,13Z,16Z)/0:0); NAD; NADH; PA(22:4(7Z,10Z,13Z,16Z)/20:0); Phosphate; Stearidonoyl-CoA; TG(22:4(7Z,10Z,13Z,16Z)/20:0/18:4(6Z,9Z,12Z,15Z)); Water

Description
A triglyceride (TG, triacylglycerol, TAG, or triacylglyceride) is an ester derived from glycerol and three fatty acids. Triglycerides are the main constituents of body fat in humans and other animals, as well as vegetable fat. They are also present in the blood to enable the bidirectional transference of adipose fat and blood glucose from the liver, and are a major component of human skin oils. (Wikipedia) De novo biosynthesis of triglycerides is also known as the phosphatidic acid pathway, and it is mainly associated with the liver and adipose tissue. All membrane-localized enzymes are coloured dark green in the image. First, dihydroxyacetone phosphate (or glycerone phosphate) from glycolysis is used by the cytosolic enzyme glycerol-3-phosphate dehydrogenase [NAD(+)] to synthesize sn-glycerol 3-phosphate. Second, the mitochondrial outer membrane enzyme glycerol-3-phosphate acyltransferase esterifies an acyl-group to the sn-1 position of sn-glycerol 3-phosphate to form 1-acyl-sn-glycerol 3-phosphate (lysophosphatidic acid or LPA). The next three steps are localized to the endoplasmic reticulum membrane. The enzyme 1-acyl-sn-glycerol-3-phosphate acyltransferase converts LPA into phosphatidic acid (1,2-diacyl-sn-glycerol 3-phosphate) by esterifying an acyl-group to the sn-2 position of the glycerol backbone. Next, magnesium-dependent phosphatidate phosphatase catalyzes the conversion of phosphatidic acid into diacylglycerol. Last, the enzyme diacylglycerol O-acyltransferase synthesizes triacylglycerol from diacylglycerol and a fatty acyl-CoA.